One subsystem of SRR9220809.asm1 (Gibbons-Lab/2021_microbiome_course_data), a genome-scale metabolic model of an organism or community that the file does not name: 20 reactions and 11 genes.
The model file names no subsystems; reactions are grouped by the subsystem or pathway that their identifiers have in BiGG, VMH, KEGG or MetaCyc, so a group may be only a fragment of its pathway.

- 2 trans 4 cis decadienoyl CoA + H+ + NADPH -> Trans-Dec-2-enoyl-CoA + NADP+ in the cytosol. 2 4 dienoyl CoA reductase, encoded by k141_12_75.
- H+ + NADPH + O2 + Stearoyl-CoA (n-C18:0CoA) -> 2 H2O + NADP+ + Octadecenoyl-CoA (n-C18:1CoA) in the cytosol. Stearoyl CoA desaturase  n C180CoA   n C181CoA (EC 1.14.19.1), no gene assigned.
- H2O + Linoleic coenzyme A -> CoA + H+ + Linoleic acid (all cis C18:2) n-6 in the cytosol. Linoleoyl-CoA hydrolase (18:2(9Z,12Z)) (EC 3.1.2.2), encoded by k141_34_47.
- ATP + CoA + Tetradecenoate (n-C14:1) -> AMP + Diphosphate + Tetradecenoyl-CoA (n-C14:1CoA) in the cytosol. Fatty acid  CoA ligase  tetradecenoate (EC 6.2.1.3), encoded by k141_25_2 or k141_35_183 or k141_35_244 or k141_35_69.
- H2O + Vaccenyl coenzyme A -> CoA + H+ + Vaccenic acid in the cytosol. Palmitoyl Coenzyme A Hydrolase, encoded by k141_34_47.
- H+ + Malonyl CoA -> Acetyl-CoA + CO2 in the cytosol. Malonyl-CoA Decarboxylase cytoplasmic (EC 4.1.1.9), encoded by k141_34_211 and k141_34_212.
- Acetyl-CoA + 8 H+ + 3 Malonyl CoA + 6 NADPH -> 3 CO2 + 4 CoA + 2 H2O + 6 NADP+ + Octanoate (n-C8:0) in the cytosol. Fatty acid synthase  n C80   lumped reaction (EC 2.3.1.85), encoded by k141_34_210 or (k141_20_11 and k141_34_210).
- 3 H+ + Malonyl CoA + 2 NADPH + Octanoate (n-C8:0) -> CO2 + CoA + Decanoate (n-C10:0) + H2O + 2 NADP+ in the cytosol. Fatty acid synthase  n C100 (EC 2.3.1.85), encoded by k141_34_210 or (k141_20_11 and k141_34_210).
- Decanoate (n-C10:0) + 3 H+ + Malonyl CoA + 2 NADPH -> CO2 + CoA + Dodecanoate (n-C12:0) + H2O + 2 NADP+ in the cytosol. Fatty acid synthase  n C120 (EC 2.3.1.85), encoded by k141_34_210 or (k141_20_11 and k141_34_210).
- Dodecanoate (n-C12:0) + 3 H+ + Malonyl CoA + 2 NADPH -> CO2 + CoA + H2O + 2 NADP+ + Tetradecanoate (n-C14:0) in the cytosol. Fatty acid synthase  n C140 (EC 2.3.1.85), encoded by k141_34_210 or (k141_20_11 and k141_34_210).
- 3 H+ + Malonyl CoA + 2 NADPH + Tetradecanoate (n-C14:0) -> CO2 + CoA + H2O + Hexadecanoate (n-C16:0) + 2 NADP+ in the cytosol. Fatty acid synthase  n C160 (EC 2.3.1.85), encoded by k141_34_210 or (k141_20_11 and k141_34_210).
- 3 H+ + Hexadecanoate (n-C16:0) + Malonyl CoA + 2 NADPH -> CO2 + CoA + H2O + 2 NADP+ + Octadecanoate (n-C18:0) in the cytosol. Fatty acid synthase  n C180 (EC 2.3.1.85), encoded by k141_34_210 or (k141_20_11 and k141_34_210).
- 4 H+ + Hexadecanoate (n-C16:0) + Malonyl CoA + 3 NADPH + O2 -> CO2 + CoA + 3 H2O + 3 NADP+ + Octadecenoate (n-C18:1) in the cytosol. Fatty acid synthase  n C181, encoded by k141_20_11 and k141_34_210.
- 4 H+ + Malonyl CoA + 3 NADPH + O2 + Tetradecanoate (n-C14:0) -> CO2 + CoA + 3 H2O + Hexadecenoate (n-C16:1) + 3 NADP+ in the cytosol. Fatty acid synthase  n C161, encoded by k141_20_11 and k141_34_210.
- ATP + 8 CoA + 6 FAD + 7 H2O + Hexadecenoate (n-C16:1) + 7 NAD+ -> 8 Acetyl-CoA + AMP + 6 FADH2 + 7 H+ + 7 NADH + Diphosphate in the cytosol. FAO11, no gene assigned.
- ATP + CoA + Dodecanoate (n-C12:0) -> AMP + Dodecanoyl-CoA (n-C12:0CoA) + Diphosphate in the cytosol. Long-Chain-Fatty-Acid Coenzyme A Ligase, encoded by k141_25_2 or k141_35_244 or k141_35_69.
- H2O + Pentanoyl-CoA -> CoA + H+ + Pentanoate in the cytosol. Fatty acid CoA thioesterase  pentanoate, encoded by k141_34_47.
- ATP + CoA + Pentanoate -> AMP + Diphosphate + Pentanoyl-CoA in the cytosol. Fatty acid  CoA ligase  pentanoate, no gene assigned.
- H2O + Heptanoyl-COA -> CoA + H+ + Heptanoate in the cytosol. Fatty acid CoA thioesterase  heptanoate, encoded by k141_34_47.
- ATP + CoA + Heptanoate -> AMP + Heptanoyl-COA + Diphosphate in the cytosol. Acyl-CoA synthetase (7:0), encoded by k141_35_183 or k141_6_4.

Genes: k141_12_75, k141_34_47, k141_25_2, k141_35_183, k141_35_244, k141_35_69, k141_6_4, k141_34_210, k141_20_11, k141_34_211, k141_34_212

Subsystem: Fatty Acid Metabolism